A KEGG organism pathway
Organism: Bibersteinia trehalosi USDA-ARS-USMARC-188 (Prokaryotes > Bacteria > other Gammaproteobacteria > Bibersteinia)
Derived from the reference map by orthology, which does not show that the pathway is active here.

[Genes]
* F542_2660: Undecaprenyl-phosphate alpha-N-acetylglucosaminyltransferase [K02851; EC 2.7.8.33, 2.7.8.35]

This pathway is O-Antigen repeat unit biosynthesis - Bibersteinia trehalosi USDA-ARS-USMARC-188.
KEGG pathway btre00542
Class: Metabolism > Glycan biosynthesis and metabolism
